Pathway: Pinene, camphor and geraniol degradation - Yersinia pestis KIM10+ (biovar Mediaevalis)
KEGG pathway ypk00907
Organism: Yersinia pestis KIM10+ (biovar Mediaevalis) (Prokaryotes > Bacteria > Enterobacteria > Yersinia)
The steps and any description are KEGG's general ones. This genome's genes are matched to them by orthology.
Class: Metabolism > Metabolism of terpenoids and polyketides

Reactions:
- 7-Methyl-3-oxo-6-octenoyl-CoA => 5-Methylhex-4-enoyl-CoA. 7-Methyl-3-oxo-6-octenoyl-CoA + CoA <=> 5-Methylhex-4-enoyl-CoA + Acetyl-CoA (R08091, EC 2.3.1.16). Catalysed by acetyl-CoA acyltransferase: fadA (y0463), y1579.
- (2E)-5-Methylhexa-2,4-dienoyl-CoA => 3-Hydroxy-5-methylhex-4-enoyl-CoA. (2E)-5-Methylhexa-2,4-dienoyl-CoA + H2O <=> 3-Hydroxy-5-methylhex-4-enoyl-CoA (R08093, EC 4.2.1.17). Catalysed by 3-hydroxyacyl-CoA dehydrogenase / enoyl-CoA hydratase / 3-hydroxybutyryl-CoA epimerase: y1580; 3-hydroxyacyl-CoA dehydrogenase / enoyl-CoA hydratase / 3-hydroxybutyryl-CoA epimerase / enoyl-CoA isomerase: fadB (y0464).
- 3-Hydroxy-5-methylhex-4-enoyl-CoA => 5-Methyl-3-oxo-4-hexenoyl-CoA. 3-Hydroxy-5-methylhex-4-enoyl-CoA + NAD+ <=> 5-Methyl-3-oxo-4-hexenoyl-CoA + NADH + H+ (R08094, EC 1.1.1.35). Catalysed by 3-hydroxyacyl-CoA dehydrogenase / enoyl-CoA hydratase / 3-hydroxybutyryl-CoA epimerase: y1580; 3-hydroxyacyl-CoA dehydrogenase / enoyl-CoA hydratase / 3-hydroxybutyryl-CoA epimerase / enoyl-CoA isomerase: fadB.
- 5-Methyl-3-oxo-4-hexenoyl-CoA => 3-Methylcrotonyl-CoA. 5-Methyl-3-oxo-4-hexenoyl-CoA + CoA <=> 3-Methylcrotonyl-CoA + Acetyl-CoA (R08095, EC 2.3.1.16). Catalysed by acetyl-CoA acyltransferase: fadA, y1579.
- cis-2-Methyl-5-isopropylhexa-2,5-dienoyl-CoA => 3-Hydroxy-2,6-dimethyl-5-methylene-heptanoyl-CoA. cis-2-Methyl-5-isopropylhexa-2,5-dienoyl-CoA + H2O <=> 3-Hydroxy-2,6-dimethyl-5-methylene-heptanoyl-CoA (R06411, EC 4.2.1.17). Catalysed by 3-hydroxyacyl-CoA dehydrogenase / enoyl-CoA hydratase / 3-hydroxybutyryl-CoA epimerase: y1580; 3-hydroxyacyl-CoA dehydrogenase / enoyl-CoA hydratase / 3-hydroxybutyryl-CoA epimerase / enoyl-CoA isomerase: fadB.
- trans-2-Methyl-5-isopropylhexa-2,5-dienoyl-CoA => 3-Hydroxy-2,6-dimethyl-5-methylene-heptanoyl-CoA. trans-2-Methyl-5-isopropylhexa-2,5-dienoyl-CoA + H2O <=> 3-Hydroxy-2,6-dimethyl-5-methylene-heptanoyl-CoA (R06412, EC 4.2.1.17). Catalysed by 3-hydroxyacyl-CoA dehydrogenase / enoyl-CoA hydratase / 3-hydroxybutyryl-CoA epimerase: y1580; 3-hydroxyacyl-CoA dehydrogenase / enoyl-CoA hydratase / 3-hydroxybutyryl-CoA epimerase / enoyl-CoA isomerase: fadB.
